One subsystem of SRR9206118.asm1 (Gibbons-Lab/2021_microbiome_course_data), a genome-scale metabolic model of an organism or community that the file does not name: 7 reactions and 4 genes.
The model file names no subsystems; reactions are grouped by the subsystem or pathway that their identifiers have in BiGG, VMH, KEGG or MetaCyc, so a group may be only a fragment of its pathway.

1. Fatty acid  CoA ligase  hexadecanoate, EC 6.2.1.3
   ATP + Coenzyme A + Hexadecanoate (n-C16:0) -> AMP + Palmitoyl-CoA (n-C16:0CoA) + Diphosphate  (cytosol)
   Genes: k141_164_10 or k141_167_132 or k141_62_5 or k141_68_42
   Rhea 30751, 30752; KEGG R01280; MetaNetX MNXR99153

2. Fatty acid  CoA ligase  hexadecenoate
   ATP + Coenzyme A + Hexadecenoate (n-C16:1) -> AMP + Hexadecenoyl-CoA (n-C16:1CoA) + Diphosphate  (cytosol)
   Genes: k141_164_10 or k141_167_132 or k141_62_5 or k141_68_42
   MetaNetX MNXR99156

3. Fatty acid  CoA ligase  octadecanoate, EC 6.2.1.3
   ATP + Coenzyme A + Octadecanoate (n-C18:0) -> AMP + Diphosphate + Stearoyl-CoA (n-C18:0CoA)  (cytosol)
   Genes: k141_164_10 or k141_167_132 or k141_62_5 or k141_68_42
   Rhea 33615, 33616; MetaNetX MNXR99164

4. Fatty acid  CoA ligase  octadecenoate
   ATP + Coenzyme A + Octadecenoate (n-C18:1) -> AMP + Octadecenoyl-CoA (n-C18:1CoA) + Diphosphate  (cytosol)
   Genes: k141_164_10 or k141_167_132 or k141_62_5 or k141_68_42
   MetaNetX MNXR99168

5. Fatty-acid--CoA ligase
   ATP + Coenzyme A + Vaccenic acid -> AMP + Diphosphate + Vaccenyl coenzyme A  (cytosol)
   Genes: k141_167_132 or k141_62_5 or k141_68_42
   MetaNetX MNXR99170

6. Linoleic acid:CoA ligase (AMP-forming), EC 6.2.1.3
   ATP + Coenzyme A + Linoleic acid (all cis C18:2) n-6 -> AMP + Linoleic coenzyme A + Diphosphate  (cytosol)
   Genes: k141_164_10 or k141_167_132 or k141_62_5 or k141_68_42
   Rhea 33651, 33652; MetaNetX MNXR99175

7. Fatty-acid--CoA ligase (octanoate), EC 6.2.1.3
   ATP + Coenzyme A + Octanoate (n-C8:0) -> AMP + Octanoyl-CoA (n-C8:0CoA) + Diphosphate  (cytosol)
   Genes: k141_164_10 or k141_167_132 or k141_62_5 or k141_68_42
   Rhea 33631, 33632; MetaNetX MNXR99205

Genes: k141_164_10, k141_167_132, k141_62_5, k141_68_42

Subsystem: Fatty acid activation